allOutput (diCenzo-GC/S_meliloti_pSymA_swapping): Galactose metabolism
Organism: an organism or community that the file does not name
16 reactions and 24 genes.
The model file names no subsystems; reactions are grouped by the subsystem or pathway that their identifiers have in BiGG, VMH, KEGG or MetaCyc, so a group may be only a fragment of its pathway.

reaction | equation | compartment | EC | gene rule | PMID
rxn00214_c0: UDPglucose 4-epimerase | UDP-glucose ⇌ UDP-galactose | cytosol | 5.1.3.2 | (Annotation_Ak83.CDS.10127 or smc02252 or smc01324 or smc04145 or smc00430 or Annotation_Ak83.CDS.9206 or Annotation_Ak83.CDS.10448 or smc03963) or ((smc02252 or smc01324 or smc04145 or smc00430 or smc03963) or (Annotation_Ak83.CDS.8835 or Annotation_Ak83.CDS.8348 or Annotation_Ak83.CDS.10626)) | -
rxn00358_c0: UDP-D-galactopyranose furanomutase | UDP-galactose ⇌ UDP-D-galacto-1,4-furanose | cytosol | 5.4.99.9 | Annotation_Ak83.CDS.10646 | -
rxn02094: ATP:D-tagatose 6-phosphotransferase | ATP + D-Tagatose → ADP + D-Tagatose 6-phosphate | cytosol | 2.7.1.101 | Annotation_Ak83.CDS.10238 | -
rxn02314: ATP:D-tagatose-6-phosphate 1-phosphotransferase | ATP + D-Tagatose 6-phosphate → ADP + D-Tagatose 1,6-biphosphate | cytosol | 2.7.1.11, 2.7.1.144, 2.7.1.56 | Annotation_Ak83.CDS.10238 | -
rxn00787: D-Tagatose 1,6-bisphosphate triosephosphate lyase | D-Tagatose 1,6-biphosphate ⇌ Glycerone-phosphate + Glyceraldehyde3-phosphate | cytosol | 4.1.2.40 | Annotation_Ak83.CDS.10239 | -
rxn00783_c0: 2-Dehydro-3-deoxy-D-galactonate-6-phosphate | 2-Dehydro-3-deoxy-D-galactonate 6-phosphate ⇌ Pyruvate + Glyceraldehyde3-phosphate | cytosol | 4.1.2.21, 4.1.2.55 | smc00882 or (smc00882) | -
rxn03856_c0: Galactitol-1-phosphate:NAD oxidoreductase | NAD + Galactitol 1-phosphate ⇌ NADH + H+ + D-Tagatose 6-phosphate | cytosol | 1.1.1.-, 1.1.1.251 | Annotation_Ak83.CDS.10050 | -
rxn02596_c0: Stachyose galactohydrolase | H2O + Stachyose ⇌ Galactose + Melitose | cytosol | 3.2.1.22 | Annotation_Ak83.CDS.9656 | -
rxn00812: D-Galactose:NADP+ 1-oxidoreductase | NADP + Galactose ⇌ NADPH + H+ + D-Galactono-1,4-lactone | cytosol | 1.1.1.120, 1.1.1.359, 1.1.1.360 | (smc00588 or smc00880) or (smc00588 or smc00880) | -
rxn02174_c0: D-Galactono-1,4-lactone lactonate | H2O + D-Galactono-1,4-lactone ⇌ H+ + D-Galactonate | cytosol | 3.1.1.25 | smc00883 or smc00883 | -
rxn02173_c0: D-Galactonate hydro-lyase | D-Galactonate → H2O + 2-Dehydro-3-deoxy-D-galactonate | cytosol | 4.2.1.6 | smc00884 or (smc00884) | -
rxn02429_c0: ATP:2-dehydro-3-deoxy-galactonokinase | ATP + 2-Dehydro-3-deoxy-D-galactonate ⇌ ADP + 2-Dehydro-3-deoxy-D-galactonate 6-phosphate | cytosol | 2.7.1.178, 2.7.1.58 | smc00881 or (smc00881) | -
rxn00817_c0: Melibiose galactohydrolase | H2O + Melibiose ⇌ D-Glucose + Galactose | cytosol | 3.2.1.22 | Annotation_Ak83.CDS.9656 | -
rxn00818_c0: Raffinose galactohydrolase | H2O + Melitose ⇌ Sucrose + Galactose | cytosol | 3.2.1.22 | Annotation_Ak83.CDS.9656 | -
rxn03838_c0: rxn03838 | H2O + Manninotriose → Galactose + Melibiose | cytosol | 3.2.1.22 | Annotation_Ak83.CDS.9656 or Annotation_Ak83.CDS.9661 | -
rxn11877: Glucosamine-6-phosphate isomerse | H2O + D-Galactosamine 6-phosphate → NH3 + D-Tagatose 6-phosphate | cytosol | 5.3.1.- | Annotation_Ak83.CDS.10458 | -